A KEGG organism pathway
Organism: Allofrancisella frigidaquae (Prokaryotes > Bacteria > other Gammaproteobacteria > Allofrancisella)
The steps and any description are KEGG's general ones. This genome's genes are matched to them by orthology.
Only part of this genome's gene assignments is listed here. (part 1 of 4)

Reaction sequence 1
1. Acetyl-[acyl-carrier protein] + Malonyl-[acyl-carrier protein] <=> Acetoacetyl-[acp]. Acetyl-[acyl-carrier protein] + Malonyl-[acyl-carrier protein] <=> Acetoacetyl-[acp] + CO2 + Acyl-carrier protein (R04355, EC 2.3.1.179). Catalysed by 3-oxoacyl-[acyl-carrier-protein] synthase II: fabF (E3E15_05775).
2. Acetoacetyl-[acp] <=> (3R)-3-Hydroxybutanoyl-[acyl-carrier protein]. (3R)-3-Hydroxybutanoyl-[acyl-carrier protein] + NADP+ <=> Acetoacetyl-[acp] + NADPH + H+ (R04533, EC 1.1.1.100). Catalysed by 3-oxoacyl-[acyl-carrier protein] reductase: fabG (E3E15_05785).
3. (3R)-3-Hydroxybutanoyl-[acyl-carrier protein] <=> But-2-enoyl-[acyl-carrier protein]. (3R)-3-Hydroxybutanoyl-[acyl-carrier protein] <=> But-2-enoyl-[acyl-carrier protein] + H2O (R04428, EC 4.2.1.59). Catalysed by 3-hydroxyacyl-[acyl-carrier-protein] dehydratase: fabZ (E3E15_01455).
4. But-2-enoyl-[acyl-carrier protein] <=> Butyryl-[acp]. Butyryl-[acp] + NAD+ <=> But-2-enoyl-[acyl-carrier protein] + NADH + H+ (R04429, EC 1.3.1.9). Catalysed by enoyl-[acyl-carrier protein] reductase I: E3E15_04730. Alternatively: Butyryl-[acp] + NADP+ <=> But-2-enoyl-[acyl-carrier protein] + NADPH + H+ (R04430, EC 1.3.1.10). Catalysed by enoyl-[acyl-carrier protein] reductase I: E3E15_04730.
5. Butyryl-[acp] + Malonyl-[acyl-carrier protein] <=> 3-Oxohexanoyl-[acp]. Butyryl-[acp] + Malonyl-[acyl-carrier protein] <=> 3-Oxohexanoyl-[acp] + CO2 + Acyl-carrier protein (R04952, EC 2.3.1.179). Catalysed by 3-oxoacyl-[acyl-carrier-protein] synthase II: fabF.
6. 3-Oxohexanoyl-[acp] <=> (3R)-3-Hydroxyhexanoyl-[acyl-carrier protein]. (3R)-3-Hydroxyhexanoyl-[acyl-carrier protein] + NADP+ <=> 3-Oxohexanoyl-[acp] + NADPH + H+ (R04953, EC 1.1.1.100). Catalysed by 3-oxoacyl-[acyl-carrier protein] reductase: fabG.
7. (3R)-3-Hydroxyhexanoyl-[acyl-carrier protein] <=> trans-Hex-2-enoyl-[acp]. (3R)-3-Hydroxyhexanoyl-[acyl-carrier protein] <=> trans-Hex-2-enoyl-[acp] + H2O (R04954, EC 4.2.1.59). Catalysed by 3-hydroxyacyl-[acyl-carrier-protein] dehydratase: fabZ.
8. trans-Hex-2-enoyl-[acp] <=> Hexanoyl-[acp]. Hexanoyl-[acp] + NAD+ <=> trans-Hex-2-enoyl-[acp] + NADH + H+ (R04955, EC 1.3.1.9). Catalysed by enoyl-[acyl-carrier protein] reductase I: E3E15_04730. Alternatively: Hexanoyl-[acp] + NADP+ <=> trans-Hex-2-enoyl-[acp] + NADPH + H+ (R04956, EC 1.3.1.10). Catalysed by enoyl-[acyl-carrier protein] reductase I: E3E15_04730.
9. Hexanoyl-[acp] + Malonyl-[acyl-carrier protein] <=> 3-Oxooctanoyl-[acp]. Hexanoyl-[acp] + Malonyl-[acyl-carrier protein] <=> 3-Oxooctanoyl-[acp] + CO2 + Acyl-carrier protein (R04957, EC 2.3.1.179). Catalysed by 3-oxoacyl-[acyl-carrier-protein] synthase II: fabF.
10. 3-Oxooctanoyl-[acp] <=> (3R)-3-Hydroxyoctanoyl-[acyl-carrier protein]. (3R)-3-Hydroxyoctanoyl-[acyl-carrier protein] + NADP+ <=> 3-Oxooctanoyl-[acp] + NADPH + H+ (R04536, EC 1.1.1.100). Catalysed by 3-oxoacyl-[acyl-carrier protein] reductase: fabG.
11. (3R)-3-Hydroxyoctanoyl-[acyl-carrier protein] <=> trans-Oct-2-enoyl-[acp]. (3R)-3-Hydroxyoctanoyl-[acyl-carrier protein] <=> trans-Oct-2-enoyl-[acp] + H2O (R04537, EC 4.2.1.59). Catalysed by 3-hydroxyacyl-[acyl-carrier-protein] dehydratase: fabZ.
12. trans-Oct-2-enoyl-[acp] <=> Octanoyl-[acp]. Octanoyl-[acp] + NAD+ <=> trans-Oct-2-enoyl-[acp] + NADH + H+ (R04958, EC 1.3.1.9). Catalysed by enoyl-[acyl-carrier protein] reductase I: E3E15_04730. Alternatively: Octanoyl-[acp] + NADP+ <=> trans-Oct-2-enoyl-[acp] + NADPH + H+ (R04959, EC 1.3.1.10). Catalysed by enoyl-[acyl-carrier protein] reductase I: E3E15_04730.
13. Octanoyl-[acp] + Malonyl-[acyl-carrier protein] <=> 3-Oxodecanoyl-[acp]. Octanoyl-[acp] + Malonyl-[acyl-carrier protein] <=> 3-Oxodecanoyl-[acp] + CO2 + Acyl-carrier protein (R04960, EC 2.3.1.179). Catalysed by 3-oxoacyl-[acyl-carrier-protein] synthase II: fabF.
14. 3-Oxodecanoyl-[acp] <=> (3R)-3-Hydroxydecanoyl-[acyl-carrier protein]. (3R)-3-Hydroxydecanoyl-[acyl-carrier protein] + NADP+ <=> 3-Oxodecanoyl-[acp] + NADPH (R04534, EC 1.1.1.100). Catalysed by 3-oxoacyl-[acyl-carrier protein] reductase: fabG.
15. (3R)-3-Hydroxydecanoyl-[acyl-carrier protein] <=> trans-Dec-2-enoyl-[acp]. (3R)-3-Hydroxydecanoyl-[acyl-carrier protein] <=> trans-Dec-2-enoyl-[acp] + H2O (R04535, EC 4.2.1.59). Catalysed by 3-hydroxyacyl-[acyl-carrier-protein] dehydratase: fabZ.
16. trans-Dec-2-enoyl-[acp] <=> Decanoyl-[acp]. Decanoyl-[acp] + NAD+ <=> trans-Dec-2-enoyl-[acp] + NADH + H+ (R04961, EC 1.3.1.9). Catalysed by enoyl-[acyl-carrier protein] reductase I: E3E15_04730. Alternatively: Decanoyl-[acp] + NADP+ <=> trans-Dec-2-enoyl-[acp] + NADPH + H+ (R04962, EC 1.3.1.10). Catalysed by enoyl-[acyl-carrier protein] reductase I: E3E15_04730.
17. Decanoyl-[acp] + Malonyl-[acyl-carrier protein] <=> 3-Oxododecanoyl-[acp]. Decanoyl-[acp] + Malonyl-[acyl-carrier protein] <=> 3-Oxododecanoyl-[acp] + CO2 + Acyl-carrier protein (R04963, EC 2.3.1.179). Catalysed by 3-oxoacyl-[acyl-carrier-protein] synthase II: fabF.
18. 3-Oxododecanoyl-[acp] <=> (3R)-3-Hydroxydodecanoyl-[acyl-carrier protein]. (3R)-3-Hydroxydodecanoyl-[acyl-carrier protein] + NADP+ <=> 3-Oxododecanoyl-[acp] + NADPH + H+ (R04964, EC 1.1.1.100). Catalysed by 3-oxoacyl-[acyl-carrier protein] reductase: fabG.
19. (3R)-3-Hydroxydodecanoyl-[acyl-carrier protein] <=> trans-Dodec-2-enoyl-[acp]. (3R)-3-Hydroxydodecanoyl-[acyl-carrier protein] <=> trans-Dodec-2-enoyl-[acp] + H2O (R04965, EC 4.2.1.59). Catalysed by 3-hydroxyacyl-[acyl-carrier-protein] dehydratase: fabZ.
20. trans-Dodec-2-enoyl-[acp] <=> Dodecanoyl-[acyl-carrier protein]. Dodecanoyl-[acyl-carrier protein] + NAD+ <=> trans-Dodec-2-enoyl-[acp] + NADH + H+ (R04724, EC 1.3.1.9). Catalysed by enoyl-[acyl-carrier protein] reductase I: E3E15_04730. Alternatively: Dodecanoyl-[acyl-carrier protein] + NADP+ <=> trans-Dodec-2-enoyl-[acp] + NADPH + H+ (R04725, EC 1.3.1.10). Catalysed by enoyl-[acyl-carrier protein] reductase I: E3E15_04730.
21. Dodecanoyl-[acyl-carrier protein] + Malonyl-[acyl-carrier protein] <=> 3-Oxotetradecanoyl-[acp]. Dodecanoyl-[acyl-carrier protein] + Malonyl-[acyl-carrier protein] <=> 3-Oxotetradecanoyl-[acp] + CO2 + Acyl-carrier protein (R04726, EC 2.3.1.179). Catalysed by 3-oxoacyl-[acyl-carrier-protein] synthase II: fabF.
22. 3-Oxotetradecanoyl-[acp] <=> (3R)-3-Hydroxytetradecanoyl-[acyl-carrier protein]. (3R)-3-Hydroxytetradecanoyl-[acyl-carrier protein] + NADP+ <=> 3-Oxotetradecanoyl-[acp] + NADPH + H+ (R04566, EC 1.1.1.100). Catalysed by 3-oxoacyl-[acyl-carrier protein] reductase: fabG.
23. (3R)-3-Hydroxytetradecanoyl-[acyl-carrier protein] <=> trans-Tetradec-2-enoyl-[acp]. (3R)-3-Hydroxytetradecanoyl-[acyl-carrier protein] <=> trans-Tetradec-2-enoyl-[acp] + H2O (R04568, EC 4.2.1.59). Catalysed by 3-hydroxyacyl-[acyl-carrier-protein] dehydratase: fabZ.
24. trans-Tetradec-2-enoyl-[acp] <=> Tetradecanoyl-[acp]. Tetradecanoyl-[acp] + NAD+ <=> trans-Tetradec-2-enoyl-[acp] + NADH + H+ (R04966, EC 1.3.1.9). Catalysed by enoyl-[acyl-carrier protein] reductase I: E3E15_04730. Alternatively: Tetradecanoyl-[acp] + NADP+ <=> trans-Tetradec-2-enoyl-[acp] + NADPH + H+ (R04967, EC 1.3.1.10). Catalysed by enoyl-[acyl-carrier protein] reductase I: E3E15_04730.
25. Tetradecanoyl-[acp] + Malonyl-[acyl-carrier protein] <=> 3-Oxohexadecanoyl-[acp]. Tetradecanoyl-[acp] + Malonyl-[acyl-carrier protein] <=> 3-Oxohexadecanoyl-[acp] + CO2 + Acyl-carrier protein (R04968, EC 2.3.1.179). Catalysed by 3-oxoacyl-[acyl-carrier-protein] synthase II: fabF.
26. 3-Oxohexadecanoyl-[acp] <=> (3R)-3-Hydroxypalmitoyl-[acyl-carrier protein]. (3R)-3-Hydroxypalmitoyl-[acyl-carrier protein] + NADP+ <=> 3-Oxohexadecanoyl-[acp] + NADPH + H+ (R04543, EC 1.1.1.100). Catalysed by 3-oxoacyl-[acyl-carrier protein] reductase: fabG.
27. (3R)-3-Hydroxypalmitoyl-[acyl-carrier protein] <=> trans-Hexadec-2-enoyl-[acp]. (3R)-3-Hydroxypalmitoyl-[acyl-carrier protein] <=> trans-Hexadec-2-enoyl-[acp] + H2O (R04544, EC 4.2.1.59). Catalysed by 3-hydroxyacyl-[acyl-carrier-protein] dehydratase: fabZ.
28. trans-Hexadec-2-enoyl-[acp] <=> Hexadecanoyl-[acp]. Hexadecanoyl-[acp] + NAD+ <=> trans-Hexadec-2-enoyl-[acp] + NADH + H+ (R04969, EC 1.3.1.9). Catalysed by enoyl-[acyl-carrier protein] reductase I: E3E15_04730. Alternatively: Hexadecanoyl-[acp] + NADP+ <=> trans-Hexadec-2-enoyl-[acp] + NADPH + H+ (R04970, EC 1.3.1.10). Catalysed by enoyl-[acyl-carrier protein] reductase I: E3E15_04730.

Reaction sequence 2
1. Acetyl-CoA + Oxaloacetate <=> Citrate. Citrate + CoA <=> Acetyl-CoA + H2O + Oxaloacetate (R00351, EC 2.3.3.1). Catalysed by citrate synthase: E3E15_07620.
2. Citrate <=> Isocitrate. Citrate <=> cis-Aconitate + H2O (R01325, EC 4.2.1.3). Catalysed by aconitate hydratase: acnA (E3E15_01045). Then: Isocitrate <=> cis-Aconitate + H2O (R01900, EC 4.2.1.3). Catalysed by aconitate hydratase: acnA. Alternatively: Citrate <=> Isocitrate (R01324, EC 4.2.1.3). Catalysed by aconitate hydratase: acnA.
3. Isocitrate <=> 2-Oxoglutarate. Isocitrate + NADP+ <=> Oxalosuccinate + NADPH + H+ (R01899, EC 1.1.1.42). Catalysed by isocitrate dehydrogenase: E3E15_05710. Then: Oxalosuccinate <=> 2-Oxoglutarate + CO2 (R00268, EC 1.1.1.42). Catalysed by isocitrate dehydrogenase: E3E15_05710. Alternatively: Isocitrate + NADP+ <=> 2-Oxoglutarate + CO2 + NADPH + H+ (R00267, EC 1.1.1.42). Catalysed by isocitrate dehydrogenase: E3E15_05710.
4. 2-Oxoglutarate + Enzyme N6-(lipoyl)lysine => [Dihydrolipoyllysine-residue succinyltransferase] S-succinyldihydrolipoyllysine. 2-Oxoglutarate + Thiamin diphosphate <=> 3-Carboxy-1-hydroxypropyl-ThPP + CO2 (R00621, EC 1.2.4.2). Catalysed by 2-oxoglutarate dehydrogenase E1 component: E3E15_07595. Then: 3-Carboxy-1-hydroxypropyl-ThPP + Enzyme N6-(lipoyl)lysine <=> [Dihydrolipoyllysine-residue succinyltransferase] S-succinyldihydrolipoyllysine + Thiamin diphosphate (R03316, EC 1.2.4.2). Catalysed by 2-oxoglutarate dehydrogenase E1 component: E3E15_07595. Alternatively: 2-Oxoglutarate + Enzyme N6-(lipoyl)lysine <=> [Dihydrolipoyllysine-residue succinyltransferase] S-succinyldihydrolipoyllysine + CO2 (R01700, EC 1.2.4.2). Catalysed by 2-oxoglutarate dehydrogenase E1 component: E3E15_07595.
5. [Dihydrolipoyllysine-residue succinyltransferase] S-succinyldihydrolipoyllysine => Succinyl-CoA + Enzyme N6-(dihydrolipoyl)lysine. Succinyl-CoA + Enzyme N6-(dihydrolipoyl)lysine <=> CoA + [Dihydrolipoyllysine-residue succinyltransferase] S-succinyldihydrolipoyllysine (R02570, EC 2.3.1.61). Catalysed by 2-oxoglutarate dehydrogenase E2 component (dihydrolipoamide succinyltransferase): odhB (E3E15_07590).
6. Enzyme N6-(dihydrolipoyl)lysine <=> Enzyme N6-(lipoyl)lysine. Enzyme N6-(dihydrolipoyl)lysine + NAD+ <=> Enzyme N6-(lipoyl)lysine + NADH + H+ (R07618, EC 1.8.1.4). Catalysed by dihydrolipoyl dehydrogenase: lpdA (E3E15_01375).
7. Succinyl-CoA <=> Succinate. ATP + Succinate + CoA <=> ADP + Orthophosphate + Succinyl-CoA (R00405, EC 6.2.1.5). Catalysed by succinyl-CoA synthetase alpha subunit: sucD (E3E15_05160); succinyl-CoA synthetase beta subunit: sucC (E3E15_05165).
8. Succinate <=> Fumarate. Quinone + Succinate <=> Hydroquinone + Fumarate (R02164, EC 1.3.5.1). Catalysed by succinate dehydrogenase flavoprotein subunit: sdhA (E3E15_07605); succinate dehydrogenase iron-sulfur subunit: E3E15_07600; succinate dehydrogenase cytochrome b subunit: sdhC (E3E15_07615); succinate dehydrogenase membrane anchor subunit: sdhD (E3E15_07610).
9. Fumarate <=> (S)-Malate. (S)-Malate <=> Fumarate + H2O (R01082, EC 4.2.1.2). Catalysed by fumarate hydratase, class I: E3E15_01000; fumarate hydratase, class II: E3E15_03200.
10. (S)-Malate <=> Oxaloacetate. (S)-Malate + NAD+ <=> Oxaloacetate + NADH + H+ (R00342, EC 1.1.1.37). Catalysed by malate dehydrogenase: mdh (E3E15_03320).

Reaction sequence 3
1. 5-Phospho-alpha-D-ribose 1-diphosphate + L-Glutamine <=> 5-Phosphoribosylamine. 5-Phosphoribosylamine + Diphosphate + L-Glutamate <=> L-Glutamine + 5-Phospho-alpha-D-ribose 1-diphosphate + H2O (R01072, EC 2.4.2.14). Catalysed by amidophosphoribosyltransferase: purF (E3E15_00545).
2. 5-Phosphoribosylamine <=> 5'-Phosphoribosylglycinamide. ATP + 5-Phosphoribosylamine + Glycine <=> ADP + Orthophosphate + 5'-Phosphoribosylglycinamide (R04144, EC 6.3.4.13). Catalysed by fusion protein PurCD: purD (E3E15_05390).
3. 5'-Phosphoribosylglycinamide <=> 5'-Phosphoribosyl-N-formylglycinamide. 10-Formyltetrahydrofolate + 5'-Phosphoribosylglycinamide <=> Tetrahydrofolate + 5'-Phosphoribosyl-N-formylglycinamide (R04325, EC 2.1.2.2). Catalysed by phosphoribosylglycinamide formyltransferase 1: purN (E3E15_05385).
4. 5'-Phosphoribosyl-N-formylglycinamide <=> 2-(Formamido)-N1-(5'-phosphoribosyl)acetamidine. ATP + 5'-Phosphoribosyl-N-formylglycinamide + L-Glutamine + H2O <=> ADP + Orthophosphate + 2-(Formamido)-N1-(5'-phosphoribosyl)acetamidine + L-Glutamate (R04463, EC 6.3.5.3). Catalysed by phosphoribosylformylglycinamidine synthase: purL (E3E15_00550).
5. 2-(Formamido)-N1-(5'-phosphoribosyl)acetamidine <=> Aminoimidazole ribotide. ATP + 2-(Formamido)-N1-(5'-phosphoribosyl)acetamidine <=> ADP + Orthophosphate + Aminoimidazole ribotide (R04208, EC 6.3.3.1). Catalysed by phosphoribosylformylglycinamidine cyclo-ligase: E3E15_05395.
6. Aminoimidazole ribotide <=> 5-Carboxyamino-1-(5-phospho-D-ribosyl)imidazole. ATP + Aminoimidazole ribotide + HCO3- <=> ADP + Orthophosphate + 5-Carboxyamino-1-(5-phospho-D-ribosyl)imidazole (R07404, EC 6.3.4.18). Catalysed by 5-(carboxyamino)imidazole ribonucleotide synthase: E3E15_05375.
7. 5-Carboxyamino-1-(5-phospho-D-ribosyl)imidazole <=> 1-(5-Phospho-D-ribosyl)-5-amino-4-imidazolecarboxylate (R07405, EC 5.4.99.18). Catalysed by 5-(carboxyamino)imidazole ribonucleotide mutase: purE (E3E15_05380).
8. 1-(5-Phospho-D-ribosyl)-5-amino-4-imidazolecarboxylate <=> 1-(5'-Phosphoribosyl)-5-amino-4-(N-succinocarboxamide)-imidazole. ATP + 1-(5-Phospho-D-ribosyl)-5-amino-4-imidazolecarboxylate + L-Aspartate <=> ADP + Orthophosphate + 1-(5'-Phosphoribosyl)-5-amino-4-(N-succinocarboxamide)-imidazole (R04591, EC 6.3.2.6). Catalysed by fusion protein PurCD: purD.
9. 1-(5'-Phosphoribosyl)-5-amino-4-(N-succinocarboxamide)-imidazole <=> 1-(5'-Phosphoribosyl)-5-amino-4-imidazolecarboxamide. 1-(5'-Phosphoribosyl)-5-amino-4-(N-succinocarboxamide)-imidazole <=> Fumarate + 1-(5'-Phosphoribosyl)-5-amino-4-imidazolecarboxamide (R04559, EC 4.3.2.2). Catalysed by adenylosuccinate lyase: E3E15_00565.
10. 1-(5'-Phosphoribosyl)-5-amino-4-imidazolecarboxamide <=> 1-(5'-Phosphoribosyl)-5-formamido-4-imidazolecarboxamide. 10-Formyltetrahydrofolate + 1-(5'-Phosphoribosyl)-5-amino-4-imidazolecarboxamide <=> Tetrahydrofolate + 1-(5'-Phosphoribosyl)-5-formamido-4-imidazolecarboxamide (R04560, EC 2.1.2.3). Catalysed by phosphoribosylaminoimidazolecarboxamide formyltransferase / IMP cyclohydrolase: purH (E3E15_07150).
11. 1-(5'-Phosphoribosyl)-5-formamido-4-imidazolecarboxamide <=> IMP. IMP + H2O <=> 1-(5'-Phosphoribosyl)-5-formamido-4-imidazolecarboxamide (R01127, EC 3.5.4.10). Catalysed by phosphoribosylaminoimidazolecarboxamide formyltransferase / IMP cyclohydrolase: purH.

Reaction sequence 4
1. Malonyl-[acyl-carrier protein] <=> Malonyl-[acp] methyl ester. S-Adenosyl-L-methionine + Malonyl-[acyl-carrier protein] <=> S-Adenosyl-L-homocysteine + Malonyl-[acp] methyl ester (R09543, EC 2.1.1.197). Catalysed by malonyl-CoA O-methyltransferase: E3E15_04465, E3E15_06165.
2. Malonyl-[acp] methyl ester <=> 3-Ketoglutaryl-[acp] methyl ester. Malonyl-[acp] methyl ester + Malonyl-[acyl-carrier protein] <=> 3-Ketoglutaryl-[acp] methyl ester + CO2 + Acyl-carrier protein (R10115, EC 2.3.1.179). Catalysed by 3-oxoacyl-[acyl-carrier-protein] synthase II: fabF.
3. 3-Ketoglutaryl-[acp] methyl ester <=> 3-Hydroxyglutaryl-[acp] methyl ester. 3-Ketoglutaryl-[acp] methyl ester + NADPH + H+ <=> 3-Hydroxyglutaryl-[acp] methyl ester + NADP+ (R10116, EC 1.1.1.100). Catalysed by 3-oxoacyl-[acyl-carrier protein] reductase: fabG.
4. 3-Hydroxyglutaryl-[acp] methyl ester <=> Enoylglutaryl-[acp] methyl ester. 3-Hydroxyglutaryl-[acp] methyl ester <=> Enoylglutaryl-[acp] methyl ester + H2O (R10117, EC 4.2.1.59). Catalysed by 3-hydroxyacyl-[acyl-carrier-protein] dehydratase: fabZ.
5. Enoylglutaryl-[acp] methyl ester <=> Glutaryl-[acp] methyl ester. Enoylglutaryl-[acp] methyl ester + NADPH + H+ <=> Glutaryl-[acp] methyl ester + NADP+ (R10118, EC 1.3.1.10). Catalysed by enoyl-[acyl-carrier protein] reductase I: E3E15_04730.
6. Glutaryl-[acp] methyl ester <=> 3-Ketopimeloyl-[acp] methyl ester. Glutaryl-[acp] methyl ester + Malonyl-[acyl-carrier protein] <=> 3-Ketopimeloyl-[acp] methyl ester + CO2 + Acyl-carrier protein (R10119, EC 2.3.1.179). Catalysed by 3-oxoacyl-[acyl-carrier-protein] synthase II: fabF.
7. 3-Ketopimeloyl-[acp] methyl ester <=> 3-Hydroxypimeloyl-[acp] methyl ester. 3-Ketopimeloyl-[acp] methyl ester + NADPH + H+ <=> 3-Hydroxypimeloyl-[acp] methyl ester + NADP+ (R10120, EC 1.1.1.100). Catalysed by 3-oxoacyl-[acyl-carrier protein] reductase: fabG.
8. 3-Hydroxypimeloyl-[acp] methyl ester <=> Enoylpimeloyl-[acp] methyl ester. 3-Hydroxypimeloyl-[acp] methyl ester <=> Enoylpimeloyl-[acp] methyl ester + H2O (R10121, EC 4.2.1.59). Catalysed by 3-hydroxyacyl-[acyl-carrier-protein] dehydratase: fabZ.
9. Enoylpimeloyl-[acp] methyl ester <=> Pimeloyl-[acyl-carrier protein] methyl ester. Enoylpimeloyl-[acp] methyl ester + NADPH + H+ <=> Pimeloyl-[acyl-carrier protein] methyl ester + NADP+ (R10122, EC 1.3.1.10). Catalysed by enoyl-[acyl-carrier protein] reductase I: E3E15_04730.
10. Pimeloyl-[acyl-carrier protein] methyl ester <=> Pimeloyl-[acyl-carrier protein]. Pimeloyl-[acyl-carrier protein] methyl ester + H2O <=> Pimeloyl-[acyl-carrier protein] + Methanol (R09725, EC 3.1.1.85). Catalysed by pimeloyl-[acyl-carrier protein] methyl ester esterase: E3E15_04055.

Reaction sequence 5
1. ADP <=> dADP. dADP + Thioredoxin disulfide + H2O <=> Thioredoxin + ADP (R02017, EC 1.17.4.1). Catalysed by ribonucleoside-diphosphate reductase alpha chain: E3E15_03315; ribonucleoside-diphosphate reductase beta chain: E3E15_03305.
2. dADP <=> dATP. ATP + dADP <=> ADP + dATP (R01137, EC 2.7.4.6). Catalysed by nucleoside-diphosphate kinase: E3E15_06815.
3. New starting compound: GDP <=> dGDP. dGDP + Thioredoxin disulfide + H2O <=> GDP + Thioredoxin (R02019, EC 1.17.4.1). Catalysed by ribonucleoside-diphosphate reductase alpha chain: E3E15_03315; ribonucleoside-diphosphate reductase beta chain: E3E15_03305.
4. dGDP <=> dGTP. ATP + dGDP <=> ADP + dGTP (R01857, EC 2.7.4.6). Catalysed by nucleoside-diphosphate kinase: E3E15_06815.
5. New starting compound: CDP <=> dCDP. dCDP + Thioredoxin disulfide + H2O <=> Thioredoxin + CDP (R02024, EC 1.17.4.1). Catalysed by ribonucleoside-diphosphate reductase alpha chain: E3E15_03315; ribonucleoside-diphosphate reductase beta chain: E3E15_03305.
6. dCDP <=> dCTP. ATP + dCDP <=> ADP + dCTP (R02326, EC 2.7.4.6). Catalysed by nucleoside-diphosphate kinase: E3E15_06815.
7. New starting compound: UDP <=> dUDP. dUDP + Thioredoxin disulfide + H2O <=> Thioredoxin + UDP (R02018, EC 1.17.4.1). Catalysed by ribonucleoside-diphosphate reductase alpha chain: E3E15_03315; ribonucleoside-diphosphate reductase beta chain: E3E15_03305.
8. dUDP <=> dUTP. ATP + dUDP <=> ADP + dUTP (R02331, EC 2.7.4.6). Catalysed by nucleoside-diphosphate kinase: E3E15_06815.

Reaction sequence 6
1. Oxaloacetate <=> Phosphoenolpyruvate. ATP + Oxaloacetate <=> ADP + Phosphoenolpyruvate + CO2 (R00341, EC 4.1.1.49). Catalysed by phosphoenolpyruvate carboxykinase (ATP): E3E15_05770.
2. Phosphoenolpyruvate <=> 2-Phospho-D-glycerate. 2-Phospho-D-glycerate <=> Phosphoenolpyruvate + H2O (R00658, EC 4.2.1.11). Catalysed by enolase 1/2/3: E3E15_05040.
3. 2-Phospho-D-glycerate <=> 3-Phospho-D-glycerate (R01518, EC 5.4.2.12). Catalysed by 2,3-bisphosphoglycerate-independent phosphoglycerate mutase: E3E15_02330.
4. 3-Phospho-D-glycerate <=> 3-Phospho-D-glyceroyl phosphate. ATP + 3-Phospho-D-glycerate <=> ADP + 3-Phospho-D-glyceroyl phosphate (R01512, EC 2.7.2.3). Catalysed by phosphoglycerate kinase: E3E15_05825.
5. 3-Phospho-D-glyceroyl phosphate <=> D-Glyceraldehyde 3-phosphate. D-Glyceraldehyde 3-phosphate + Orthophosphate + NAD+ <=> 3-Phospho-D-glyceroyl phosphate + NADH + H+ (R01061, EC 1.2.1.12). Catalysed by glyceraldehyde 3-phosphate dehydrogenase (phosphorylating): gap (E3E15_05820).
6. D-Glyceraldehyde 3-phosphate <=> Glycerone phosphate (R01015, EC 5.3.1.1). Catalysed by triosephosphate isomerase (TIM): E3E15_07575.
7. Glycerone phosphate + D-Glyceraldehyde 3-phosphate <=> D-Fructose 1,6-bisphosphate. D-Fructose 1,6-bisphosphate <=> Glycerone phosphate + D-Glyceraldehyde 3-phosphate (R01068, EC 4.1.2.13). Catalysed by fructose-bisphosphate aldolase, class II: E3E15_05835.
8. D-Fructose 1,6-bisphosphate <=> D-Fructose 6-phosphate. D-Fructose 1,6-bisphosphate + H2O <=> D-Fructose 6-phosphate + Orthophosphate (R00762, EC 3.1.3.11). Catalysed by fructose-1,6-bisphosphatase II: glpX (E3E15_06690).

Reaction sequence 7
1. Phosphoenolpyruvate + D-Erythrose 4-phosphate <=> 2-Dehydro-3-deoxy-D-arabino-heptonate 7-phosphate. Phosphoenolpyruvate + D-Erythrose 4-phosphate + H2O <=> 2-Dehydro-3-deoxy-D-arabino-heptonate 7-phosphate + Orthophosphate (R01826, EC 2.5.1.54). Catalysed by 3-deoxy-7-phosphoheptulonate synthase: E3E15_04150.
2. 2-Dehydro-3-deoxy-D-arabino-heptonate 7-phosphate <=> 3-Dehydroquinate. 2-Dehydro-3-deoxy-D-arabino-heptonate 7-phosphate <=> 3-Dehydroquinate + Orthophosphate (R03083, EC 4.2.3.4). Catalysed by 3-dehydroquinate synthase: E3E15_03650.
3. 3-Dehydroquinate <=> 3-Dehydroshikimate. 3-Dehydroquinate <=> 3-Dehydroshikimate + H2O (R03084, EC 4.2.1.10). Catalysed by 3-dehydroquinate dehydratase II: aroQ (E3E15_05240).
4. 3-Dehydroshikimate <=> Shikimate. Shikimate + NADP+ <=> 3-Dehydroshikimate + NADPH + H+ (R02413, EC 1.1.1.25). Catalysed by shikimate dehydrogenase: aroE (E3E15_07275).
5. Shikimate <=> Shikimate 3-phosphate. ATP + Shikimate <=> ADP + Shikimate 3-phosphate (R02412, EC 2.7.1.71). Catalysed by shikimate kinase: aroK (E3E15_03645).
6. Shikimate 3-phosphate <=> 5-O-(1-Carboxyvinyl)-3-phosphoshikimate. Phosphoenolpyruvate + Shikimate 3-phosphate <=> Orthophosphate + 5-O-(1-Carboxyvinyl)-3-phosphoshikimate (R03460, EC 2.5.1.19). Catalysed by 3-phosphoshikimate 1-carboxyvinyltransferase: aroA (E3E15_04850).
7. 5-O-(1-Carboxyvinyl)-3-phosphoshikimate <=> Chorismate. 5-O-(1-Carboxyvinyl)-3-phosphoshikimate <=> Chorismate + Orthophosphate (R01714, EC 4.2.3.5). Catalysed by chorismate synthase: aroC (E3E15_05425).

Reaction sequence 8
1. D-Fructose 6-phosphate <=> D-Glucosamine 6-phosphate. L-Glutamine + D-Fructose 6-phosphate <=> L-Glutamate + D-Glucosamine 6-phosphate (R00768, EC 2.6.1.16). Catalysed by glutamine---fructose-6-phosphate transaminase (isomerizing): glmS (E3E15_01685), E3E15_03070.
2. D-Glucosamine 6-phosphate <=> alpha-D-Glucosamine 1-phosphate. alpha-D-Glucosamine 1-phosphate <=> D-Glucosamine 6-phosphate (R02060, EC 5.4.2.10). Catalysed by phosphoglucosamine mutase: E3E15_07580.
3. alpha-D-Glucosamine 1-phosphate <=> N-Acetyl-alpha-D-glucosamine 1-phosphate. Acetyl-CoA + alpha-D-Glucosamine 1-phosphate <=> CoA + N-Acetyl-alpha-D-glucosamine 1-phosphate (R05332, EC 2.3.1.157). Catalysed by bifunctional UDP-N-acetylglucosamine pyrophosphorylase / glucosamine-1-phosphate N-acetyltransferase: glmU (E3E15_01680).
4. N-Acetyl-alpha-D-glucosamine 1-phosphate <=> UDP-N-acetyl-alpha-D-glucosamine. UTP + N-Acetyl-alpha-D-glucosamine 1-phosphate <=> Diphosphate + UDP-N-acetyl-alpha-D-glucosamine (R00416, EC 2.7.7.23). Catalysed by bifunctional UDP-N-acetylglucosamine pyrophosphorylase / glucosamine-1-phosphate N-acetyltransferase: glmU.
5. UDP-N-acetyl-alpha-D-glucosamine <=> UDP-N-acetyl-3-(1-carboxyvinyl)-D-glucosamine. Phosphoenolpyruvate + UDP-N-acetyl-alpha-D-glucosamine <=> UDP-N-acetyl-3-(1-carboxyvinyl)-D-glucosamine + Orthophosphate (R00660, EC 2.5.1.7). Catalysed by UDP-N-acetylglucosamine 1-carboxyvinyltransferase: E3E15_06180.
6. UDP-N-acetyl-3-(1-carboxyvinyl)-D-glucosamine <=> UDP-N-acetylmuramate. UDP-N-acetylmuramate + NAD+ <=> UDP-N-acetyl-3-(1-carboxyvinyl)-D-glucosamine + NADH + H+ (R03191, EC 1.3.1.98). Catalysed by UDP-N-acetylmuramate dehydrogenase: murB (E3E15_06175). Alternatively: UDP-N-acetylmuramate + NADP+ <=> UDP-N-acetyl-3-(1-carboxyvinyl)-D-glucosamine + NADPH + H+ (R03192, EC 1.3.1.98). Catalysed by UDP-N-acetylmuramate dehydrogenase: murB.

Reaction sequence 9
1. Chorismate <=> Anthranilate. Chorismate + Ammonia <=> Anthranilate + Pyruvate + H2O (R00985, EC 4.1.3.27). Catalysed by anthranilate synthase component I: E3E15_07795; anthranilate synthase component II: E3E15_04025, E3E15_07790. Alternatively: Chorismate + L-Glutamine <=> Anthranilate + Pyruvate + L-Glutamate (R00986, EC 4.1.3.27). Catalysed by anthranilate synthase component I: E3E15_07795; anthranilate synthase component II: E3E15_04025, E3E15_07790.
2. Anthranilate <=> N-(5-Phospho-D-ribosyl)anthranilate. N-(5-Phospho-D-ribosyl)anthranilate + Diphosphate <=> Anthranilate + 5-Phospho-alpha-D-ribose 1-diphosphate (R01073, EC 2.4.2.18). Catalysed by anthranilate phosphoribosyltransferase: trpD (E3E15_07785).
3. N-(5-Phospho-D-ribosyl)anthranilate <=> 1-(2-Carboxyphenylamino)-1-deoxy-D-ribulose 5-phosphate (R03509, EC 5.3.1.24). Catalysed by indole-3-glycerol phosphate synthase / phosphoribosylanthranilate isomerase: trpCF (E3E15_07320).
4. 1-(2-Carboxyphenylamino)-1-deoxy-D-ribulose 5-phosphate <=> Indoleglycerol phosphate. 1-(2-Carboxyphenylamino)-1-deoxy-D-ribulose 5-phosphate <=> Indoleglycerol phosphate + CO2 + H2O (R03508, EC 4.1.1.48). Catalysed by indole-3-glycerol phosphate synthase / phosphoribosylanthranilate isomerase: trpCF.
5. Indoleglycerol phosphate <=> L-Tryptophan. L-Serine + Indoleglycerol phosphate <=> L-Tryptophan + D-Glyceraldehyde 3-phosphate + H2O (R02722, EC 4.2.1.20). Catalysed by tryptophan synthase alpha chain: trpA (E3E15_00395); tryptophan synthase beta chain: trpB (E3E15_00390).

Reaction sequence 10
1. UDP <=> dUDP. Reaction R02018 (E3E15_03315, E3E15_03305), as in step 7 of reaction sequence 5.
2. dUDP <=> dUTP. Reaction R02331 (E3E15_06815), as in step 8 of reaction sequence 5.
3. dUTP <=> dUMP. dUTP + H2O <=> dUMP + Diphosphate (R02100, EC 3.6.1.23). Catalysed by dUTP diphosphatase: E3E15_06995.
4. dUMP <=> dTMP. dUMP + 5,10-Methylenetetrahydrofolate <=> Dihydrofolate + dTMP (R02101, EC 2.1.1.45). Catalysed by thymidylate synthase: E3E15_04435.
5. dTMP <=> dTDP. ATP + dTMP <=> ADP + dTDP (R02094, EC 2.7.4.9). Catalysed by dTMP kinase: E3E15_06535.
6. dTDP <=> dTTP. ATP + dTDP <=> ADP + dTTP (R02093, EC 2.7.4.6). Catalysed by nucleoside-diphosphate kinase: E3E15_06815.

Reaction sequence 11
1. IMP <=> Xanthosine 5'-phosphate. IMP + NAD+ + H2O <=> Xanthosine 5'-phosphate + NADH + H+ (R01130, EC 1.1.1.205). Catalysed by IMP dehydrogenase: guaB (E3E15_02410).
2. Xanthosine 5'-phosphate <=> GMP. ATP + Xanthosine 5'-phosphate + Ammonia <=> AMP + Diphosphate + GMP (R01230, EC 6.3.5.2). Catalysed by GMP synthase (glutamine-hydrolysing): guaA (E3E15_04105). Alternatively: ATP + Xanthosine 5'-phosphate + L-Glutamine + H2O <=> AMP + Diphosphate + GMP + L-Glutamate (R01231, EC 6.3.5.2). Catalysed by GMP synthase (glutamine-hydrolysing): guaA.
3. GMP <=> GDP. ATP + GMP <=> ADP + GDP (R00332, EC 2.7.4.8). Catalysed by guanylate kinase: E3E15_04480.
4. GDP <=> GTP. ATP + GDP <=> ADP + GTP (R00330, EC 2.7.4.6). Catalysed by nucleoside-diphosphate kinase: E3E15_06815.

Reaction sequence 12
1. UMP <=> UDP. ATP + UMP <=> ADP + UDP (R00158, EC 2.7.4.22). Catalysed by uridylate kinase: E3E15_07015.
2. UDP <=> UTP. ATP + UDP <=> ADP + UTP (R00156, EC 2.7.4.6). Catalysed by nucleoside-diphosphate kinase: E3E15_06815.
3. UTP <=> CTP. ATP + UTP + Ammonia <=> ADP + Orthophosphate + CTP (R00571, EC 6.3.4.2). Catalysed by CTP synthase: E3E15_06820. Alternatively: ATP + UTP + L-Glutamine + H2O <=> ADP + Orthophosphate + CTP + L-Glutamate (R00573, EC 6.3.4.2). Catalysed by CTP synthase: E3E15_06820.
4. CTP <=> CDP. ATP + CDP <=> ADP + CTP (R00570, EC 2.7.4.6). Catalysed by nucleoside-diphosphate kinase: E3E15_06815.

Reaction sequence 13
1. D-Glucuronate <=> D-Fructuronate (R01482, EC 5.3.1.12). Catalysed by glucuronate isomerase: uxaC (E3E15_03940).
2. D-Fructuronate <=> D-Mannonate. D-Mannonate + NAD+ <=> D-Fructuronate + NADH + H+ (R02454, EC 1.1.1.57). Catalysed by fructuronate reductase: E3E15_03920.
3. D-Mannonate <=> 2-Dehydro-3-deoxy-D-gluconate. D-Mannonate <=> 2-Dehydro-3-deoxy-D-gluconate + H2O (R05606, EC 4.2.1.8). Catalysed by mannonate dehydratase: uxuA (E3E15_03925).
4. 2-Dehydro-3-deoxy-D-gluconate <=> 2-Dehydro-3-deoxy-6-phospho-D-gluconate. ATP + 2-Dehydro-3-deoxy-D-gluconate <=> ADP + 2-Dehydro-3-deoxy-6-phospho-D-gluconate (R01541, EC 2.7.1.45). Catalysed by 2-dehydro-3-deoxygluconokinase: E3E15_03930.
5. 2-Dehydro-3-deoxy-6-phospho-D-gluconate <=> Pyruvate + D-Glyceraldehyde 3-phosphate. 2-Dehydro-3-deoxy-6-phospho-D-gluconate <=> D-Glyceraldehyde 3-phosphate + Pyruvate (R05605, EC 4.1.2.14). Catalysed by 2-dehydro-3-deoxyphosphogluconate aldolase / (4S)-4-hydroxy-2-oxoglutarate aldolase: eda (E3E15_03935).

Reaction sequence 14
1. D-Fructose 6-phosphate + D-Glyceraldehyde 3-phosphate <=> D-Erythrose 4-phosphate + D-Xylulose 5-phosphate (R01067, EC 2.2.1.1). Catalysed by transketolase: tkt (E3E15_05815).
2. D-Erythrose 4-phosphate + D-Fructose 6-phosphate <=> Sedoheptulose 7-phosphate + D-Glyceraldehyde 3-phosphate. Sedoheptulose 7-phosphate + D-Glyceraldehyde 3-phosphate <=> D-Erythrose 4-phosphate + D-Fructose 6-phosphate (R08575, EC 2.2.1.2). Catalysed by transaldolase: tal (E3E15_03770).
3. Sedoheptulose 7-phosphate + D-Glyceraldehyde 3-phosphate <=> D-Ribose 5-phosphate + D-Xylulose 5-phosphate (R01641, EC 2.2.1.1). Catalysed by transketolase: tkt.
4. D-Xylulose 5-phosphate <=> D-Ribulose 5-phosphate. D-Ribulose 5-phosphate <=> D-Xylulose 5-phosphate (R01529, EC 5.1.3.1). Catalysed by ribulose-phosphate 3-epimerase: rpe (E3E15_04720).
5. D-Ribulose 5-phosphate <=> D-Ribose 5-phosphate. D-Ribose 5-phosphate <=> D-Ribulose 5-phosphate (R01056, EC 5.3.1.6). Catalysed by ribose 5-phosphate isomerase A: rpiA (E3E15_02645).

Reaction sequence 15
1. Pantothenate <=> D-4'-Phosphopantothenate. ATP + Pantothenate <=> ADP + D-4'-Phosphopantothenate (R03018, EC 2.7.1.33). Catalysed by type III pantothenate kinase: E3E15_06555.
2. D-4'-Phosphopantothenate <=> (R)-4'-Phosphopantothenoyl-L-cysteine. CTP + D-4'-Phosphopantothenate + L-Cysteine <=> CMP + Diphosphate + (R)-4'-Phosphopantothenoyl-L-cysteine (R04231, EC 6.3.2.5). Catalysed by phosphopantothenoylcysteine decarboxylase / phosphopantothenate---cysteine ligase: coaBC (E3E15_03690).
3. (R)-4'-Phosphopantothenoyl-L-cysteine <=> Pantetheine 4'-phosphate. (R)-4'-Phosphopantothenoyl-L-cysteine <=> Pantetheine 4'-phosphate + CO2 (R03269, EC 4.1.1.36). Catalysed by phosphopantothenoylcysteine decarboxylase / phosphopantothenate---cysteine ligase: coaBC.
4. Pantetheine 4'-phosphate <=> Dephospho-CoA. ATP + Pantetheine 4'-phosphate <=> Diphosphate + Dephospho-CoA (R03035, EC 2.7.7.3). Catalysed by pantetheine-phosphate adenylyltransferase: coaD (E3E15_02590).
5. Dephospho-CoA <=> CoA. ATP + Dephospho-CoA <=> ADP + CoA (R00130, EC 2.7.1.24). Catalysed by dephospho-CoA kinase: E3E15_01315.

Reaction sequence 16
1. Pimeloyl-[acyl-carrier protein] <=> 8-Amino-7-oxononanoate. Pimeloyl-[acyl-carrier protein] + L-Alanine <=> 8-Amino-7-oxononanoate + Acyl-carrier protein + CO2 (R10124, EC 2.3.1.47). Catalysed by 8-amino-7-oxononanoate synthase: E3E15_04460.
2. New starting compound: Pimeloyl-CoA <=> 8-Amino-7-oxononanoate. Pimeloyl-CoA + L-Alanine <=> 8-Amino-7-oxononanoate + CoA + CO2 (R03210, EC 2.3.1.47). Catalysed by 8-amino-7-oxononanoate synthase: E3E15_04460.

This pathway is Metabolic pathways - Allofrancisella frigidaquae.
KEGG pathway afri01100
Class: Pathway map
